Pathway: Glycine, serine and threonine metabolism - Campylobacter lari CCUG 22395
KEGG pathway clq00260
Organism: Campylobacter lari CCUG 22395 (Prokaryotes > Bacteria > Campylobacterota > Campylobacter)
The steps and any description are KEGG's general ones. This genome's genes are matched to them by orthology.
Class: Metabolism > Amino acid metabolism

[Threonine biosynthesis, aspartate => homoserine => threonine (module M00018, complete in this genome)]
1) L-Aspartate => 4-Phospho-L-aspartate. ATP + L-Aspartate <=> ADP + 4-Phospho-L-aspartate (R00480, EC 2.7.2.4). Catalysed by aspartate kinase: lysC (UPTC4110_0684).
2) 4-Phospho-L-aspartate => L-Aspartate 4-semialdehyde. L-Aspartate 4-semialdehyde + Orthophosphate + NADP+ <=> 4-Phospho-L-aspartate + NADPH + H+ (R02291, EC 1.2.1.11). Catalysed by aspartate-semialdehyde dehydrogenase: asd (UPTC4110_0533).
3) L-Aspartate 4-semialdehyde <=> L-Homoserine. L-Homoserine + NAD+ <=> L-Aspartate 4-semialdehyde + NADH + H+ (R01773, EC 1.1.1.3). Catalysed by homoserine dehydrogenase: hom (UPTC4110_1392). Alternatively: L-Homoserine + NADP+ <=> L-Aspartate 4-semialdehyde + NADPH + H+ (R01775, EC 1.1.1.3). Catalysed by homoserine dehydrogenase: hom.
4) L-Homoserine => O-Phospho-L-homoserine. ATP + L-Homoserine <=> ADP + O-Phospho-L-homoserine (R01771, EC 2.7.1.39). Catalysed by homoserine kinase: thrB (UPTC4110_0218).
5) O-Phospho-L-homoserine => L-Threonine. O-Phospho-L-homoserine + H2O <=> L-Threonine + Orthophosphate (R01466, EC 4.2.3.1). Catalysed by threonine synthase: thrC (UPTC4110_0876).

[Serine biosynthesis, glycerate-3P => serine (module M00020, complete in this genome)]
1) 3-Phospho-D-glycerate <=> 3-Phosphonooxypyruvate. 3-Phospho-D-glycerate + NAD+ <=> 3-Phosphonooxypyruvate + NADH + H+ (R01513, EC 1.1.1.95). Catalysed by D-3-phosphoglycerate dehydrogenase / 2-oxoglutarate reductase: serA (UPTC4110_1175).
2) 3-Phosphonooxypyruvate <=> O-Phospho-L-serine. O-Phospho-L-serine + 2-Oxoglutarate <=> 3-Phosphonooxypyruvate + L-Glutamate (R04173, EC 2.6.1.52). Catalysed by phosphoserine aminotransferase: serC (UPTC4110_1323).
3) O-Phospho-L-serine => L-Serine. O-Phospho-L-serine + H2O <=> L-Serine + Orthophosphate (R00582, EC 3.1.3.3). Catalysed by phosphoserine phosphatase: serB (UPTC4110_1340).

[Further reactions]
* Glycine <=> L-Serine. 5,10-Methylenetetrahydrofolate + Glycine + H2O <=> Tetrahydrofolate + L-Serine (R00945, EC 2.1.2.1). Catalysed by glycine hydroxymethyltransferase: glyA (UPTC4110_0492).
* L-Serine => Pyruvate. L-Serine <=> Pyruvate + Ammonia (R00220, EC 4.3.1.17, 4.3.1.19). Catalysed by L-serine dehydratase: sdaA (UPTC4110_0088); threonine dehydratase: ilvA (UPTC4110_0941).
* L-Allothreonine => L-2-Amino-3-oxobutanoic acid. L-Allothreonine + NADP+ <=> L-2-Amino-3-oxobutanoic acid + NADPH + H+ (R10851, EC 1.1.1.381). Catalysed by 3-hydroxy acid dehydrogenase / malonic semialdehyde reductase: UPTC4110_0947.
* L-Threonine => 2-Oxobutanoate. L-Threonine <=> 2-Oxobutanoate + Ammonia (R00996, EC 4.3.1.19). Catalysed by threonine dehydratase: ilvA.
* L-Serine => Phosphatidylserine. CDP-diacylglycerol + L-Serine <=> CMP + Phosphatidylserine (R01800, EC 2.7.8.8). Catalysed by CDP-diacylglycerol---serine O-phosphatidyltransferase: pssA (UPTC4110_1248).
* L-Serine => L-Tryptophan. L-Serine + Indoleglycerol phosphate <=> L-Tryptophan + D-Glyceraldehyde 3-phosphate + H2O (R02722, EC 4.2.1.20). Catalysed by tryptophan synthase beta chain: trpB (UPTC4110_1321).
* 2-Phospho-D-glycerate <=> 3-Phospho-D-glycerate (R01518, EC 5.4.2.12). Catalysed by 2,3-bisphosphoglycerate-independent phosphoglycerate mutase: pgm (UPTC4110_0274).

[Modules complete in this genome]
* Serine biosynthesis, glycerate-3P => serine (M00020)
* Threonine biosynthesis, aspartate => homoserine => threonine (M00018)
